Naphthalene degradation - Mycoplasmopsis agalactiae 5632
KEGG pathway mal00626
Organism: Mycoplasmopsis agalactiae 5632 (Prokaryotes > Bacteria > Mycoplasmatota > Mycoplasmopsis)
Genes are placed on KEGG's reference pathway by orthology. The organism may not use every step.
Class: Metabolism > Xenobiotics biodegradation and metabolism

## Reactions
1-Hydroxymethylnaphthalene => 1-Naphthaldehyde. 1-Hydroxymethylnaphthalene + NAD+ <=> 1-Naphthaldehyde + NADH + H+ (R06917, EC 1.1.1.1). Catalysed by alcohol dehydrogenase, propanol-preferring: adhT (MAGa4560), adhT (MAGa4510).
(2-Naphthyl)methanol => 2-Naphthaldehyde. (2-Naphthyl)methanol + NAD+ <=> 2-Naphthaldehyde + NADH + H+ (R06927, EC 1.1.1.1). Catalysed by alcohol dehydrogenase, propanol-preferring: adhT.
